One subsystem of Lactobacillus sakei strain WiKim0063 (Tjmoutinho/Lactobacillus), a genome-scale metabolic model of Latilactobacillus sakei: 4 reactions and 7 genes.
The model file names no subsystems; reactions are grouped by the subsystem or pathway that their identifiers have in BiGG, VMH, KEGG or MetaCyc, so a group may be only a fragment of its pathway.

reaction | equation | compartment | EC | gene rule | PMID
ATP:glycerol 3-phosphotransferase | ATP + Glycerol ⇌ ADP + H+ + Glycerol-3-phosphate | cytosol | 2.7.1.30 | 1599__SBML_DOT7SBML_DOT__peg_._204 | -
Glycerol:NAD+ oxidoreductase | NAD + Glycerol ⇌ NADH + H+ + D-Glyceraldehyde | cytosol | 1.1.1.-, 1.1.1.1, 1.1.1.21 | 1599__SBML_DOT7SBML_DOT__peg_._105 or 1599__SBML_DOT7SBML_DOT__peg_._1320 or 1599__SBML_DOT7SBML_DOT__peg_._1889 or 1599__SBML_DOT7SBML_DOT__peg_._534 | -
propane-1,3-diol:NAD+ 1-oxidoreductase | NAD + 1,3-Propanediol ⇌ NADH + H+ + 3-Hydroxypropanal | cytosol | 1.1.1.202 | 1599__SBML_DOT7SBML_DOT__peg_._1606 or 1599__SBML_DOT7SBML_DOT__peg_._1606 | -
Digalactosyl-diacylglycerol galactohydrolase | H2O + DGDG ⇌ Galactose + MGDG | cytosol | 3.2.1.22 | 1599__SBML_DOT7SBML_DOT__peg_._1739 | -

Genes: 1599__SBML_DOT7SBML_DOT__peg_._204, 1599__SBML_DOT7SBML_DOT__peg_._105, 1599__SBML_DOT7SBML_DOT__peg_._1320, 1599__SBML_DOT7SBML_DOT__peg_._1889, 1599__SBML_DOT7SBML_DOT__peg_._534, 1599__SBML_DOT7SBML_DOT__peg_._1606, 1599__SBML_DOT7SBML_DOT__peg_._1739

Subsystem: Glycerolipid metabolism